Folate metabolism in Salmonella enterica subsp enterica serovar Newport str CVM 19593
Subsystem of AGORA2 Salmonella enterica subsp enterica serovar Newport str CVM 19593, a genome-scale metabolic model of Salmonella enterica subsp enterica serovar Newport str CVM 19593, version 2.01. It holds 28 reactions and 30 genes.

1. 4-amino-4-deoxychorismate synthase, EC 2.6.1.85
   chorismate + L-glutamine => 4-amino-4-deoxychorismate + L-glutamate  (cytosol)
   Genes: 858311.3.100_22.peg or 858311.3.4336_21.peg
   MetaNetX MNXR30623

2. 4-aminobenzoate synthase, EC 4.1.3.38
   4-amino-4-deoxychorismate => 4-Aminobenzoate + proton + Pyruvate  (cytosol)
   Genes: 858311.3.3375.peg
   MetaNetX MNXR467

3. dihydropteroate synthase, EC 2.5.1.15
   2-Amino-4-hydroxy-6-hydroxymethyl-7,8-dihydropteridine + 4-Aminobenzoate => Dihydropteroate + Water  (cytosol)
   Genes: (SEEN593_RS41115 or WP_000764711.1) or WP_000445186.1
   MetaNetX MNXR1587

4. dihydrofolate synthase, EC 6.3.2.12
   ATP + Dihydropteroate + L-glutamate => ADP + 7,8-Dihydrofolate + proton + hydrogenphosphate  (cytosol)
   Genes: 858311.3.4520_11_19.peg
   MetaNetX MNXR32670

5. dihydrofolate reductase, EC 1.5.1.3
   7,8-Dihydrofolate + Nicotinamide adenine dinucleotide phosphate <=> Folate + Nicotinamide adenine dinucleotide phosphate - reduced  (cytosol)
   Genes: SEEN593_RS37875 or WP_000624379.1
   MetaNetX MNXR2269

6. Dihydrofolate Reductase, EC 1.5.1.3
   7,8-Dihydrofolate + proton + Nicotinamide adenine dinucleotide phosphate - reduced <=> Nicotinamide adenine dinucleotide phosphate + 5,6,7,8-Tetrahydrofolate  (cytosol)
   Genes: 858311.3.3064_12.peg
   Rhea 15012; KEGG R00939; MetaNetX MNXR97401

7. 5-Formyltetrahydrofolate:L-glutamate N-formiminotransferase
   5-formyltetrahydrofolate(2-) + L-glutamate <=> proton + N-Formyl-L-glutamate + 5,6,7,8-Tetrahydrofolate  (cytosol)
   Genes: WP_001285165.1 or SEEN593_RS35195

8. TetrahydrofolateL-glutamate gamma-ligase (ADP-forming), EC 6.3.2.17
   ATP + L-glutamate + 5,6,7,8-Tetrahydrofolate => ADP + proton + hydrogenphosphate + Tetrahydrofolyl-[Glu](2)  (cytosol)
   Genes: 858311.3.4520_11_19.peg
   MetaNetX MNXR82872

9. Glutamate formiminotransferase (EC 2.1.2.5) @ Glutamate formyltransferase
   5-Formiminotetrahydrofolate + L-glutamate <=> N-Formimidoyl-L-glutamate + proton + 5,6,7,8-Tetrahydrofolate  (cytosol)
   Genes: WP_001285165.1 or SEEN593_RS35195
   MetaNetX MNXR32839

10. Glycine Cleavage System, EC 2.1.2.10
   Glycine + Nicotinamide adenine dinucleotide + 5,6,7,8-Tetrahydrofolate => Carbon dioxide + 5,10-Methylenetetrahydrofolate + Nicotinamide adenine dinucleotide - reduced + Ammonium  (cytosol)
   Genes: WP_001266937.1 or WP_000972963.1 or (WP_001028589.1 or SEEN593_RS42870)
   MetaNetX MNXR83036

11. methylenetetrahydrofolate reductase NADPH2, EC 1.5.1.20
   5-Methyltetrahydrofolate + Nicotinamide adenine dinucleotide phosphate <=> 2 proton + 5,10-Methylenetetrahydrofolate + Nicotinamide adenine dinucleotide phosphate - reduced  (cytosol)
   Genes: SEEN593_RS35935 or WP_000007502.1
   MetaNetX MNXR3645

12. Methylenetetrahydrofolate Dehydrogenase (NADP), EC 1.5.1.5
   5,10-Methylenetetrahydrofolate + Nicotinamide adenine dinucleotide phosphate <=> 5,10-Methenyltetrahydrofolate + Nicotinamide adenine dinucleotide phosphate - reduced  (cytosol)
   Genes: SEEN593_RS31895 and SEEN593_RS31895
   Rhea 22815; KEGG R01220; MetaNetX MNXR101749

13. aminomethyltransferase
   5-formyltetrahydrofolate(2-) + proton <=> Water + 5,10-Methenyltetrahydrofolate  (cytosol)
   Genes: SEEN593_RS42870 or WP_001028589.1
   MetaNetX MNXR2272

14. Methenyltetrahydrofolate Cyclohydrolase, EC 3.5.4.9
   Water + 5,10-Methenyltetrahydrofolate <=> 10-Formyltetrahydrofolate + proton  (cytosol)
   Genes: SEEN593_RS31895 and SEEN593_RS31895
   Rhea 23703; KEGG R01655; MetaNetX MNXR101748

15. Folylpolyglutamate Synthetase (10Fthf), EC 6.3.2.17
   10-Formyltetrahydrofolate + ATP + 4 L-glutamate => 10-formyltetrahydrofolate-[Glu](5) + ADP + 3 Water + proton + hydrogenphosphate  (cytosol)
   Genes: SEEN593_RS44820 and SEEN593_RS44820
   MetaNetX MNXR81305

16. formyltetrahydrofolate deformylase, EC 3.5.1.10
   10-Formyltetrahydrofolate + Water => Formate + proton + 5,6,7,8-Tetrahydrofolate  (cytosol)
   Genes: SEEN593_RS32685 or WP_001191156.1
   MetaNetX MNXR2317

17. rxn03005
   N2-Formyl-N1-(5-phospho-D-ribosyl)glycinamide + 2 proton + 5,6,7,8-Tetrahydrofolate <=> N1-(5-Phospho-D-ribosyl)glycinamide + Water + 5,10-Methenyltetrahydrofolate  (cytosol)
   Genes: SEEN593_RS42870 or WP_001028589.1

18. dihydropteroate synthase, EC 2.5.1.15
   2-Amino-4-hydroxy-6-hydroxymethyl-7,8-dihydropteridine diphosphate + 4-Aminobenzoate => Dihydropteroate + Diphosphate  (cytosol)
   Genes: 858311.3.3744.peg
   MetaNetX MNXR69004

19. Meso-diaminopimelate D-dehydrogenase, EC 1.4.1.16
   meso-2,6-Diaminoheptanedioate + Water + Nicotinamide adenine dinucleotide phosphate <=> proton + L-2-Amino-6-oxopimelate + Nicotinamide adenine dinucleotide phosphate - reduced + Ammonium  (cytosol)
   Genes: 858311.3.4043.peg
   MetaNetX MNXR93769

20. Dihydroneopterin triphosphate pyrophosphatase, EC 3.6.1.-
   7,8-dihydroneopterin 3-triphosphate(4-) + Water => Dihydroneopterin monophosphate + proton + Diphosphate  (cytosol)
   MetaNetX MNXR1717

21. Dihydroneopterin monophosphate dephosphorylase, EC 3.6.1.-
   Dihydroneopterin monophosphate + Water => Dihydroneopterin + hydrogenphosphate  (cytosol)
   MetaNetX MNXR1716

22. dihydroneopterin aldolase, EC 4.1.2.25
   Dihydroneopterin => 2-Amino-4-hydroxy-6-hydroxymethyl-7,8-dihydropteridine + glycolaldehyde  (cytosol)
   Genes: 858311.3.3824_7.peg
   MetaNetX MNXR1567

23. 2-amino-4-hydroxy-6-hydroxymethyldihydropteridine diphosphokinase, EC 2.7.6.3
   2-Amino-4-hydroxy-6-hydroxymethyl-7,8-dihydropteridine + ATP => 2-Amino-4-hydroxy-6-hydroxymethyl-7,8-dihydropteridine diphosphate + AMP + proton  (cytosol)
   Genes: 858311.3.2945.peg
   MetaNetX MNXR55638

24. 5-Formethyltetrahydrofolate Cyclo-Ligase, EC 6.3.3.2
   5-formyltetrahydrofolate(2-) + ATP => ADP + 5,10-Methenyltetrahydrofolate + hydrogenphosphate  (cytosol)
   Genes: (SEEN593_RS42275 or WP_012512869.1) or WP_001263753.1
   Rhea 10491; KEGG R02301; MetaNetX MNXR99668

25. GTP 7, 8-8, 9-Dihydrolase, EC 3.5.4.16
   GTP + Water => Formamidopyrimidine nucleoside triphosphate  (cytosol)
   Genes: SEEN593_RS40630
   MetaNetX MNXR2834

26. Formamidopyrimidine Nucleoside Triphosphate 7, 8-8, 9-Dihydrolase, EC 3.5.4.16
   Formamidopyrimidine nucleoside triphosphate + Water => 2,5-Diaminopyrimidine nucleoside triphosphate + Formate + proton  (cytosol)
   Genes: SEEN593_RS40630
   MetaNetX MNXR85297

27. GTP 7, 8-8, 9-Dihydrolase, EC 3.5.4.16
   2,5-Diaminopyrimidine nucleoside triphosphate => 2,5-Diamino-6-(5-triphosphoryl-3,4-trihydroxy-2-oxopentyl)- amino-4-oxopyrimidine  (cytosol)
   Genes: SEEN593_RS40630
   MetaNetX MNXR74388

28. 2-Amino-4-Hydroxy-6- (Erythro-1, 2, 3-Trihydroxypropyl) Dihydropteridine Triphosphate 7, 8-8, 9-Dihydrolase, EC 3.5.4.16
   7,8-dihydroneopterin 3-triphosphate(4-) + Water => 2,5-Diamino-6-(5-triphosphoryl-3,4-trihydroxy-2-oxopentyl)- amino-4-oxopyrimidine  (cytosol)
   Genes: SEEN593_RS40630
   MetaNetX MNXR74304